SRR9205866.asm1 (Gibbons-Lab/2021_microbiome_course_data): Nucleotides
Organism: an organism or community that the file does not name
7 reactions and 7 genes.
The model file names no subsystems; reactions are grouped by the subsystem or pathway that their identifiers have in BiGG, VMH, KEGG or MetaCyc, so a group may be only a fragment of its pathway.

1. Adenylate kinase (d form)
   DAMP + DATP <-> 2 DADP  (cytosol)
   Genes: k141_57_10
   MetaNetX MNXR95454

2. 3'-Phospho-5'-adenylyl sulfate 3'-phosphohydrolase, EC 3.1.3.7
   H2O + 3'-Phosphoadenylyl sulfate -> Adenosine 5'-phosphosulfate + Phosphate  (cytosol)
   Genes: k141_32_36
   KEGG R00508; MetaNetX MNXR96322

3. Adenylate kinase
   CMP + CTP <-> 2 CDP  (cytosol)
   Genes: k141_57_10
   MetaNetX MNXR96876

4. Adenylate kinase
   CTP + DCMP <-> CDP + DCDP  (cytosol)
   Genes: k141_57_10
   MetaNetX MNXR97054

5. Nucleoside-diphosphatase (dUDP), EC 3.6.1.23
   DUDP + H2O -> DUMP + H+ + Phosphate  (cytosol)
   Genes: k141_79_54
   MetaNetX MNXR101932

6. Nucleoside-diphosphate kinase (ATP dIDP), EC 2.7.4.6
   ATP + DIDP; 2'-deoxyinosine-5'-diphosphate(3-) <-> ADP + DITP(4-)  (cytosol)
   Genes: k141_57_10 or k141_65_101
   Rhea 30939, 30940; KEGG R03530; MetaNetX MNXR101934

7. Sulfate adenylyltransferase, EC 2.7.7.4
   ATP + H+ + Sulfate -> Adenosine 5'-phosphosulfate + Diphosphate  (cytosol)
   Genes: k141_32_34 or (k141_32_32 and k141_32_33)
   Rhea 18133, 18134; KEGG R00529; MetaNetX MNXR104240